Butanoate metabolism in an organism or community that the file does not name
Subsystem of B_fragilis (behzadk/ParaGEM), a genome-scale metabolic model of an organism or community that the file does not name. It holds 3 reactions and 3 genes.
The model file names no subsystems; reactions are grouped by the subsystem or pathway that their identifiers have in BiGG, VMH, KEGG or MetaCyc, so a group may be only a fragment of its pathway.

1. Butyrate kinase (BUTKr), EC 2.7.2.7
   ATP + Butyrate (n-C4:0) -> ADP + Butanoyl phosphate  (cytosol)
   Genes: CAH09810_1

2. Phosphate butyryltransferase (PBUTT), EC 2.3.1.19
   Butanoyl-CoA + Phosphate <-> CoA + Butanoyl phosphate  (cytosol)
   Genes: CAH09811_1

3. HCO3 equilibration reaction (HCO3E), EC 4.2.1.1
   CO2 + H2O <-> H+ + Bicarbonate  (cytosol)
   Genes: CAH08820_1 (can also be spontaneous)

Genes: CAH09810_1, CAH08820_1, CAH09811_1